Path2Models BMID000000140383: Arginine and proline metabolism
Organism: Pseudomonas syringae pv. tomato (strain DC3000)
60 reactions and 55 genes.
The model assigns no subsystems; reactions are grouped by the KEGG pathway of their KEGG reaction, so a group may be only a fragment of its pathway. Arrows are two-way because the pipeline did not curate directions.

1. L-Glutamate:ammonia ligase (ADP-forming) (MNXR32767_i), EC 6.3.1.2
   H(+) + L-glutamine zwitterion + ADP + phosphate ⇌ NH4(+) + ATP + L-glutamate  (intracellular)
   Genes: glnA [PSPTO_0359] or PSPTO_RS09995 [PSPTO_1921] or PSPTO_RS27430 [PSPTO_5309] or PSPTO_RS27435 [PSPTO_5310] or glsB [PSPTO_2488]
   KEGG R00253

2. L-glutamate:NAD+ oxidoreductase (deaminating) (MNXR32818_i), EC 1.4.1.2, 1.4.1.3, 1.4.1.4
   H2O + NAD(+) + L-glutamate ⇌ H(+) + NADH(2-) + NH4(+) + 2-oxoglutarate  (intracellular)
   Genes: PSPTO_RS19455 [PSPTO_3757] or PSPTO_RS15115 [PSPTO_2925] or PSPTO_RS26470 [PSPTO_5121] or gltB [PSPTO_5123]
   KEGG R00243

3. N2-Acetyl-L-ornithine:2-oxoglutarate aminotransferase (MNXR30610_i), EC 2.6.1.11
   2-oxoglutarate + N(2)-acetyl-L-ornithine zwitterion ⇌ 2-acetamido-5-oxopentanoate + L-glutamate  (intracellular)
   Genes: PSPTO_RS09545 [PSPTO_1832] or PSPTO_RS13545 [PSPTO_2618]
   KEGG R02283

4. N-acetyl-L-glutamate-5-semialdehyde:NADP+ 5-oxidoreductase (phosphrylating) (MNXR571_i), EC 1.2.1.38
   H(+) + N-acetyl-L-gamma-glutamyl phosphate(3-) + NADPH ⇌ 2-acetamido-5-oxopentanoate + NADP(+) + phosphate  (intracellular)
   Genes: argC [PSPTO_0604]
   KEGG R03443

5. (S)-1-pyrroline-5-carboxylate:NADP+ oxidoreductase (MNXR32829_i), EC 1.5.1.12
   2 H2O + (S)-1-pyrroline-5-carboxylate + NADP(+) ⇌ H(+) + NADPH + L-glutamate  (intracellular)
   Genes: putA [PSPTO_5017]
   KEGG R00708

6. L-Glutamine amidohydrolase (MNXR32746_i), EC 1.4.1.13, 1.4.7.1, 3.5.1.2, 3.5.1.38, 4.3.3.6, 6.3.5.4, 6.3.5.5
   H2O + L-glutamine zwitterion ⇌ NH4(+) + L-glutamate  (intracellular)
   Genes: glsB [PSPTO_2488] or glnA [PSPTO_0359] or PSPTO_RS09995 [PSPTO_1921] or PSPTO_RS27430 [PSPTO_5309] or PSPTO_RS27435 [PSPTO_5310]
   KEGG R00256

7. (S)-1-pyrroline-5-carboxylate:NAD+ oxidoreductase (MNXR32068_i), EC 1.5.1.-, 1.5.1.12
   2 H2O + (S)-1-pyrroline-5-carboxylate + NAD(+) ⇌ H(+) + NADH(2-) + L-glutamate  (intracellular)
   Genes: putA [PSPTO_5017]
   KEGG R00707

8. acetyl-CoA:L-glutamate N-acetyltransferase (MNXR30582_i), EC 2.1.4.1, 2.3.1.1
   H(+) + CoA + N-acetyl-L-glutamate(2-) ⇌ acetyl-CoA(4-) + L-glutamate  (intracellular)
   Genes: argA [PSPTO_0324] or argJ [PSPTO_4399]
   KEGG R00259

9. N2-Acetyl-L-ornithine:L-glutamate N-acetyltransferase (MNXR33559_i), EC 2.3.1.35
   L-ornithinium(1+) + N-acetyl-L-glutamate(2-) ⇌ N(2)-acetyl-L-ornithine zwitterion + L-glutamate  (intracellular)
   Genes: argJ [PSPTO_4399] or argE [PSPTO_0256] or argE [PSPTO_0323]
   KEGG R02282

10. N2-Acetyl-L-ornithine amidohydrolase (MNXR437_i), EC 3.5.1.14, 3.5.1.16
   H2O + N(2)-acetyl-L-ornithine zwitterion ⇌ L-ornithinium(1+) + acetate  (intracellular)
   Genes: argE [PSPTO_0256] or argE [PSPTO_0323] or argJ [PSPTO_4399]
   KEGG R00669

11. L-Arginine:glycine amidinotransferase (MNXR2742_i), EC 2.1.4.1
   L-ornithinium(1+) + guanidinoacetic acid zwitterion ⇌ glycine + L-argininium(1+)  (intracellular)
   Genes: PSPTO_RS04630 [PSPTO_0873]
   KEGG R00565

12. 2-(Nomega-L-arginino)succinate arginine-lyase (fumarate-forming) (MNXR782_i), EC 4.3.2.1
   L-argininium(1+) + fumarate(2-) ⇌ (N(omega)-L-arginino)succinate(1-)  (intracellular)
   Genes: argH [PSPTO_0125]
   KEGG R01086

13. L-Citrulline:L-aspartate ligase (AMP-forming) (MNXR783_i), EC 6.3.4.5
   H(+) + diphosphate(3-) + AMP + (N(omega)-L-arginino)succinate(1-) ⇌ L-citrulline zwitterion + ATP + L-aspartate(1-)  (intracellular)
   Genes: PSPTO_RS21535 [PSPTO_4155]
   KEGG R01954

14. Carbamoyl-phosphate:L-ornithine carbamoyltransferase (MNXR3940_i), EC 2.1.3.3
   H(+) + L-citrulline zwitterion + phosphate ⇌ L-ornithinium(1+) + carbamoyl phosphate(2-)  (intracellular)
   Genes: argF [PSPTO_4164]
   KEGG R01398

15. L-Arginine:4-aminobutanoate amidinotransferase (MNXR14924_i), EC 2.1.4.1
   L-ornithinium(1+) + 4-guanidinobutanoic acid zwitterion ⇌ 4-aminobutanoate + L-argininium(1+)  (intracellular)
   Genes: PSPTO_RS04630 [PSPTO_0873]
   KEGG R01989

16. 4-aminobutanal:NAD+ 1-oxidoreductase (MNXR337_i), EC 1.2.1.-, 1.2.1.19, 1.2.1.3
   H2O + 4-ammoniobutanal + NAD(+) ⇌ 2 H(+) + NADH(2-) + 4-aminobutanoate  (intracellular)
   Genes: PSPTO_RS00505 [PSPTO_0092] or exaC [PSPTO_0728] or amaB [PSPTO_1891] or PSPTO_RS18835 [PSPTO_3644]
   KEGG R02549

17. 4-Aminobutyraldehyde:NAD+ oxidoreductase (MNXR14923_i), EC 1.2.1.3
   H2O + 4-ammoniobutanal + NADP(+) ⇌ 2 H(+) + 4-aminobutanoate + NADPH  (intracellular)
   Genes: exaC [PSPTO_0728] or amaB [PSPTO_1891] or PSPTO_RS18835 [PSPTO_3644]
   KEGG R01986

18. 4-Guanidinobutanoate amidinohydrolase (MNXR2848_i), EC 3.5.3.7
   urea + 4-aminobutanoate ⇌ 4-guanidinobutanoic acid zwitterion + H2O  (intracellular)
   Genes: PSPTO_RS04630 [PSPTO_0873]
   KEGG R01990

19. 4-Guanidinobutanal:NAD+ 1-oxidoreductase (MNXR2580_i), EC 1.2.1.54
   2 H(+) + NADH(2-) + 4-guanidinobutanoic acid zwitterion ⇌ 4-guanidiniumylbutanal + H2O + NAD(+)  (intracellular)
   Genes: PSPTO_RS00505 [PSPTO_0092]
   KEGG R03177

20. L-Proline:NAD+ 5-oxidoreductase (MNXR4062_i), EC 1.5.1.2, 1.5.99.8
   H(+) + H(+) + NADH(2-) + (S)-1-pyrroline-5-carboxylate ⇌ L-proline + NAD(+)  (intracellular)
   Genes: proC [PSPTO_5047] or putA [PSPTO_5017]
   KEGG R01248

21. trans-4-Hydroxy-L-proline:NAD+ 5-oxidoreductase (MNXR3011_i), EC 1.5.1.12, 1.5.1.2
   H(+) + H(+) + NADH(2-) + 1-pyrroline-3-hydroxy-5-carboxylate ⇌ NAD(+) + trans-4-hydroxy-L-proline zwitterion  (intracellular)
   Genes: proC [PSPTO_5047]
   KEGG R03291

22. trans-4-Hydroxy-L-proline:NADP+ 5-oxidoreductase (MNXR3012_i), EC 1.5.1.12, 1.5.1.2
   H(+) + H(+) + NADPH + 1-pyrroline-3-hydroxy-5-carboxylate ⇌ NADP(+) + trans-4-hydroxy-L-proline zwitterion  (intracellular)
   Genes: proC [PSPTO_5047]
   KEGG R03293

23. trans-4-Hydroxy-L-proline:(acceptor) oxidoreductase (MNXR59472_i), EC 1.5.-.-, 1.5.1.12, 1.5.99.8
   H(+) + FADH2 + 1-pyrroline-3-hydroxy-5-carboxylate ⇌ trans-4-hydroxy-L-proline zwitterion + FAD  (intracellular)
   Genes: proC [PSPTO_5047]
   KEGG R03295

24. L-Proline:NADP+ 5-oxidoreductase (MNXR55820_i), EC 1.5.1.2
   2 H(+) + (S)-1-pyrroline-5-carboxylate + NADPH ⇌ L-proline + NADP(+)  (intracellular)
   Genes: proC [PSPTO_5047] or putA [PSPTO_5017]
   KEGG R01251

25. L-1-Pyrroline-3-hydroxy-5-carboxylate:NADP+ oxidoreductase (MNXR26535_i), EC 1.5.1.12
   2 H2O + NADP(+) + 1-pyrroline-3-hydroxy-5-carboxylate ⇌ H(+) + 4-hydroxy-L-glutamate(1-) + NADPH  (intracellular)
   Genes: putA [PSPTO_5017]
   KEGG R04445

26. L-1-Pyrroline-3-hydroxy-5-carboxylate:NAD+ oxidoreductase (MNXR26532_i), EC 1.5.1.-, 1.5.1.12
   2 H2O + NAD(+) + 1-pyrroline-3-hydroxy-5-carboxylate ⇌ H(+) + NADH(2-) + 4-hydroxy-L-glutamate(1-)  (intracellular)
   Genes: putA [PSPTO_5017]
   KEGG R04444

27. L-erythro-4-Hydroxyglutamate:NAD+ oxidoreductase (MNXR54919_i), EC 1.5.1.12, 1.5.99.8
   H2O + L-4-hydroxyglutamate semialdehyde + NAD(+) ⇌ 2 H(+) + NADH(2-) + 4-hydroxy-L-glutamate(1-)  (intracellular)
   Genes: putA [PSPTO_5017]
   KEGG R05051

28. L-erythro-4-hydroxyglutamate:2-oxoglutarate aminotransferase (MNXR59766_i), EC 2.6.1.1, 2.6.1.23
   2-oxoglutarate + 4-hydroxy-L-glutamate(1-) ⇌ L-glutamate + D-4-hydroxy-2-oxoglutarate  (intracellular)
   Genes: PSPTO_RS15115 [PSPTO_2925]
   KEGG R05052

29. D-4-Hydroxy-2-oxoglutarate glyoxylate-lyase (MNXR56317_i), EC 4.1.1.3, 4.1.2.14, 4.1.3.16
   pyruvate + glyoxylate ⇌ D-4-hydroxy-2-oxoglutarate  (intracellular)
   Genes: PSPTO_RS06865 [PSPTO_1302]
   KEGG R00471

30. D-Aspartate:2-oxoglutarate aminotransferase (MNXR59767_i), EC 2.6.1.21
   4-hydroxy-L-glutamate(1-) + oxaloacetate ⇌ D-4-hydroxy-2-oxoglutarate + D-aspartate(1-)  (intracellular)
   Genes: PSPTO_RS15115 [PSPTO_2925]
   KEGG R05053

31. N-succinyl-L-glutamate amidohydrolase (MNXR32394_i), EC 3.5.1.96
   succinate(2-) + L-glutamate ⇌ N-(3-carboxylatopropanoyl)-L-glutamate(3-) + H2O  (intracellular)
   Genes: astE [PSPTO_1838]
   KEGG R00411

32. N-succinyl-L-glutamate 5-semialdehyde:NAD+ oxidoreductase (MNXR4831_i), EC 1.2.1.71
   2 H(+) + NADH(2-) + N-(3-carboxylatopropanoyl)-L-glutamate(3-) ⇌ N-succinyl-L-glutamic 5-semialdehyde(2-) + H2O + NAD(+)  (intracellular)
   Genes: astD [PSPTO_1835]
   KEGG R05049

33. L-Glutamate 5-semialdehyde:NAD+ oxidoreductase (MNXR32297_i), EC 1.5.1.12
   H2O + L-glutamic 5-semialdehyde zwitterion + NAD(+) ⇌ 2 H(+) + NADH(2-) + L-glutamate  (intracellular)
   Genes: putA [PSPTO_5017]
   KEGG R00245

34. ATP:L-glutamate 5-phosphotransferase (MNXR32778_i), EC 2.7.2.11
   ATP + L-glutamate ⇌ L-gamma-glutamyl phosphate(2-) + ADP  (intracellular)
   Genes: proB [PSPTO_0800]
   KEGG R00239

35. L-glutamate-5-semialdehyde:NADP+ 5-oxidoreductase (phosphorylating) (MNXR2454_i), EC 1.2.1.41
   H(+) + L-gamma-glutamyl phosphate(2-) + NADPH ⇌ L-glutamic 5-semialdehyde zwitterion + NADP(+) + phosphate  (intracellular)
   Genes: PSPTO_RS24970 [PSPTO_4829]
   KEGG R03313

36. R07418 (MNXR2598_i), EC 1.2.1.-
   2 H(+) + 4-(L-gamma-glutamylamino)butanoate + NADPH ⇌ gamma-glutamyl-gamma-aminobutyraldehyde + H2O + NADP(+)  (intracellular)
   Genes: PSPTO_RS15850 [PSPTO_3064]
   KEGG R07418

37. R07415 (MNXR2613_i), EC 1.4.3.-
   gamma-L-glutamylputrescinium(1+) + H2O + dioxygen ⇌ gamma-glutamyl-gamma-aminobutyraldehyde + NH4(+) + hydrogen peroxide  (intracellular)
   Genes: PSPTO_RS13925 [PSPTO_2694]
   KEGG R07415

38. R07417 (MNXR17281_i), EC 1.2.1.-
   H(+) + H(+) + NADH(2-) + 4-(L-gamma-glutamylamino)butanoate ⇌ gamma-glutamyl-gamma-aminobutyraldehyde + H2O + NAD(+)  (intracellular)
   Genes: PSPTO_RS15850 [PSPTO_3064]
   KEGG R07417

39. N4-Acetylaminobutanal:NAD+ oxidoreductase (MNXR3689_i), EC 1.2.1.3
   2 H(+) + NADH(2-) + 4-acetamidobutanoate ⇌ 4-acetamidobutanal + H2O + NAD(+)  (intracellular)
   Genes: exaC [PSPTO_0728] or amaB [PSPTO_1891] or PSPTO_RS18835 [PSPTO_3644]
   KEGG R05050

40. N-Acetylputrescine:oxygen oxidoreductase(deaminating)(flavin-containing) (MNXR55048_i), EC 1.4.3.4
   H(+) + NH4(+) + 4-acetamidobutanal + hydrogen peroxide ⇌ H(+) + N-acetylputrescinium + H2O + dioxygen  (intracellular)
   Genes: PSPTO_RS26240 [PSPTO_5074]
   KEGG R04025

41. Urea amidohydrolase (MNXR5297_i), EC 3.5.1.5
   2 H(+) + urea + H2O ⇌ CO(2) + 2 NH4(+)  (intracellular)
   Genes: PSPTO_RS12535 [PSPTO_2411] or ureA [PSPTO_4891] or PSPTO_RS25300 [PSPTO_4894] or ureC [PSPTO_4895]
   KEGG R00131

42. S-adenosyl-L-methionine carboxy-lyase [(5-deoxy-5-adenosyl)(3-aminopropyl)methylsulfonium-forming] (MNXR484_i), EC 4.1.1.50
   H(+) + S-adenosyl-L-methionine ⇌ CO(2) + S-adenosylmethioninaminium  (intracellular)
   Genes: speD [PSPTO_0598]
   KEGG R00178

43. S-adenosylmethioninamine:putrescine 3-aminopropyltransferase (MNXR4892_i), EC 2.5.1.16
   H(+) + spermidine(3+) + 5'-S-methyl-5'-thioadenosine ⇌ putrescine + S-adenosylmethioninaminium  (intracellular)
   Genes: speE [PSPTO_2055]
   KEGG R01920

44. S-adenosylmethioninamine:spermidine 3-aminopropyltransferase (MNXR4895_i), EC 2.5.1.16, 2.5.1.22
   H(+) + 5'-S-methyl-5'-thioadenosine + spermine(4+) ⇌ spermidine(3+) + S-adenosylmethioninaminium  (intracellular)
   Genes: speE [PSPTO_2055]
   KEGG R02869

45. N-Carbamoylputrescine amidohydrolase (MNXR6619_i), EC 3.5.1.53
   2 H(+) + N-carbamoylputrescinium(1+) + H2O ⇌ putrescine + CO(2) + NH4(+)  (intracellular)
   Genes: aguB [PSPTO_5394]
   KEGG R01152

46. L-arginine carboxy-lyase (agmatine-forming) (MNXR778_i), EC 4.1.1.19
   H(+) + L-argininium(1+) ⇌ CO(2) + agmatinium(2+)  (intracellular)
   Genes: speA [PSPTO_4842]
   KEGG R00566

47. Agmatine iminohydrolase (MNXR6639_i), EC 3.5.3.12
   H2O + agmatinium(2+) ⇌ N-carbamoylputrescinium(1+) + NH4(+)  (intracellular)
   Genes: aguA [PSPTO_5393]
   KEGG R01416

48. 4-Guanidinobutanamide amidohydrolase (MNXR55041_i), EC 3.5.1.4
   H2O + 4-guanidiniumylbutanamide(1+) ⇌ 4-guanidinobutanoic acid zwitterion + NH4(+)  (intracellular)
   Genes: PSPTO_RS12585 [PSPTO_2421] or PSPTO_RS23435 [PSPTO_4526]
   KEGG R03180

49. N2-succinyl-L-arginine iminohydrolase (decarboxylating) (MNXR4763_i), EC 2.6.1.69, 3.5.3.23
   2 H(+) + N(2)-(3-carboxylatopropionyl)-L-arginine(1-) + 2 H2O ⇌ N(2)-succinyl-L-ornithinate(1-) + CO(2) + 2 NH4(+)  (intracellular)
   Genes: astB [PSPTO_1836]
   KEGG R04189

50. L-ornithine carboxy-lyase (putrescine-forming) (MNXR3986_i), EC 4.1.1.17
   H(+) + L-ornithinium(1+) ⇌ putrescine + CO(2)  (intracellular)
   Genes: PSPTO_RS23665 [PSPTO_4572]
   KEGG R00670

51. urea-1-carboxylate amidohydrolase (MNXR681_i), EC 3.5.1.54
   3 H(+) + urea-1-carboxylate + H2O ⇌ 2 CO(2) + 2 NH4(+)  (intracellular)
   Genes: atzF [PSPTO_1361] or atzF [PSPTO_4244]
   KEGG R00005

52. Creatinine iminohydrolase (MNXR5481_i), EC 3.5.4.1, 3.5.4.21
   H(+) + creatinine + H2O ⇌ NH4(+) + N-methylhydantoin  (intracellular)
   Genes: PSPTO_RS08375 [PSPTO_1602]
   KEGG R02922

53. L-Glutamate:NADP+ oxidoreductase (deaminating) (MNXR33333_i), EC 1.4.1.13, 1.4.1.2, 1.4.1.3, 1.4.1.4
   H2O + NADP(+) + L-glutamate ⇌ H(+) + NH4(+) + 2-oxoglutarate + NADPH  (intracellular)
   Genes: PSPTO_RS15115 [PSPTO_2925] or PSPTO_RS19455 [PSPTO_3757] or PSPTO_RS26470 [PSPTO_5121] or gltB [PSPTO_5123]
   KEGG R00248

54. putrescine:pyruvate aminotransferase (MNXR18336_i), EC 2.6.1.-
   putrescine + pyruvate ⇌ L-alanine zwitterion + 4-ammoniobutanal  (intracellular)
   Genes: PSPTO_RS27425 [PSPTO_5308]
   KEGG R08714

55. L-proline:(acceptor) oxidoreductase (MNXR56693_i), EC 1.5.99.8
   H(+) + AH2 + (S)-1-pyrroline-5-carboxylate ⇌ L-proline + an oxidized electron acceptor  (intracellular)
   Genes: putA [PSPTO_5017] or proC [PSPTO_5047]
   KEGG R01253

56. R00135 (MNXR59113_i), EC 3.4.11.5
   H2O + a peptide ⇌ L-proline + a peptide  (intracellular)
   Genes: PSPTO_RS23505 [PSPTO_4540] or pip [PSPTO_5164]
   KEGG R00135

57. succinyl-CoA:L-arginine N2-succinyltransferase (MNXR879_i), EC 2.3.1.109
   H(+) + CoA + N(2)-(3-carboxylatopropionyl)-L-arginine(1-) ⇌ L-argininium(1+) + succinyl-CoA(5-)  (intracellular)
   Genes: aruF [PSPTO_1833] or astA [PSPTO_1834]
   KEGG R00832

58. N-acetyl-L-citrulline amidohydrolase (MNXR8886_i), EC 3.5.1.16, 3.5.1.-
   H2O + N-acetyl-L-citrullinate ⇌ L-citrulline zwitterion + acetate  (intracellular)
   Genes: argE [PSPTO_0256] or argE [PSPTO_0323]
   KEGG R09107

59. ATP:N-acetyl-L-glutamate 5-phosphotransferase (MNXR382_i), EC 2.7.2.8
   ATP + N-acetyl-L-glutamate(2-) ⇌ N-acetyl-L-gamma-glutamyl phosphate(3-) + ADP  (intracellular)
   Genes: argB [PSPTO_0082]
   KEGG R02649

60. Urea:carbon-dioxide ligase (ADP-forming) (MNXR5299_i), EC 6.3.4.6
   H(+) + urea-1-carboxylate + ADP + phosphate ⇌ urea + ATP + bicarbonate  (intracellular)
   Genes: uca [PSPTO_4243]
   KEGG R00774